Cardiolipin Biosynthesis CL(i-12:0/i-19:0/a-13:0/i-20:0) (SMP0053356, PW054264)

Organism: Homo sapiens
Category: Disease

Summary
Cardiolipin (CL) is an important component of the inner mitochondrial membrane where it constitutes about 20% of the total lipid composition. It is essential for the optimal function of numerous enzymes that are involved in mitochondrial energy metabolism. (Wikipedia) Cardiolipin biosynthesis occurs mainly in the mitochondria, but there also exists an alternative synthesis route for CDP-diacylglycerol that takes place in the endoplasmic reticulum. This second route may supplement this pathway. All membrane-localized enzymes are coloured dark green in the image. First, dihydroxyacetone phosphate (or glycerone phosphate) from glycolysis is used by the cytosolic enzyme glycerol-3-phosphate dehydrogenase [NAD(+)] to synthesize sn-glycerol 3-phosphate. Second, the mitochondrial outer membrane enzyme glycerol-3-phosphate acyltransferase esterifies an acyl-group to the sn-1 position of sn-glycerol 3-phosphate to form 1-acyl-sn-glycerol 3-phosphate (lysophosphatidic acid or LPA). Third, the enzyme 1-acyl-sn-glycerol-3-phosphate acyltransferase converts LPA into phosphatidic acid (PA or 1,2-diacyl-sn-glycerol 3-phosphate) by esterifying an acyl-group to the sn-2 position of the glycerol backbone. PA is then transferred to the inner mitochondrial membrane to continue cardiolipin synthesis. Fourth, magnesium-dependent phosphatidate cytidylyltransferase catalyzes the conversion of PA into CDP-diacylglycerol. Fifth, CDP-diacylglycerol--glycerol-3-phosphate 3-phosphatidyltransferase synthesizes phosphatidylglycerophosphate (PGP). Sixth, phosphatidylglycerophosphatase and protein-tyrosine phosphatase dephosphorylates PGP to form phosphatidylglycerol (PG). Last, cardiolipin synthase catalyzes the synthesis of cardiolipin by transferring a phosphatidyl group from a second CDP-diacylglycerol to PG. It requires a divalent metal cation cofactor. Newly synthesized cardiolipins undergo remodeling, a process carried out by the enzyme tafazzin. A mutated tafazzin gene disrupts this post-synthetic remodeling and causes Barth syndrome (BTHS), an X-linked human disease (PMID: 16973164). BTHS patients seem to lack acyl specificity and consequently, many potential cardiolipin species can exist (PMID: 16226238).

Steps
1. NADH + Dihydroxyacetone phosphate + Hydrogen Ion => NAD + Glycerol 3-phosphate; enzyme: Glycerol-3-phosphate dehydrogenase [NAD(+)], cytoplasmic (GPD1)
2. Isododecanoyl-CoA + Glycerol 3-phosphate => Coenzyme A + LPA(i-12:0/0:0); enzyme: Glycerol-3-phosphate acyltransferase 1, mitochondrial (GPAM)
3. LPA(i-12:0/0:0) + Isononadecanoyl-CoA => Coenzyme A + PA(i-12:0/i-19:0); enzyme: 1-acyl-sn-glycerol-3-phosphate acyltransferase epsilon (AGPAT5)
4. Cytidine triphosphate + PA(i-12:0/i-19:0) => CDP-DG(i-12:0/i-19:0) + Pyrophosphate; enzyme: Phosphatidate cytidylyltransferase 2 (CDS2); EC 2.7.7.41
5. CDP-DG(i-12:0/i-19:0) + Glycerol 3-phosphate => Cytidine monophosphate + PGP(i-12:0/i-19:0); enzyme: CDP-diacylglycerol--glycerol-3-phosphate 3-phosphatidyltransferase, mitochondrial (PGS1); EC 2.7.8.5
6. Water + PGP(i-12:0/i-19:0) => PG(i-12:0/i-19:0) + Phosphate; enzyme: Phosphatidylglycerophosphatase and protein-tyrosine phosphatase 1 (PTPMT1)
7. CDP-DG(a-13:0/i-20:0) + PG(i-12:0/i-19:0) => Cytidine monophosphate + CL(i-12:0/i-19:0/a-13:0/i-20:0); enzyme: Cardiolipin synthase (CRLS1)

Linked pathways
Glycolysis via Dihydroxyacetone phosphate

Proteins
Phosphatidate cytidylyltransferase 2 (CDS2, O95674); Cardiolipin synthase (CRLS1, Q9UJA2); CDP-diacylglycerol--glycerol-3-phosphate 3-phosphatidyltransferase, mitochondrial (PGS1, Q32NB8); Glycerol-3-phosphate acyltransferase 1, mitochondrial (GPAM, Q9HCL2); Glycerol-3-phosphate dehydrogenase [NAD(+)], cytoplasmic (GPD1, P21695); Phosphatidylglycerophosphatase and protein-tyrosine phosphatase 1 (PTPMT1, Q8WUK0); 1-acyl-sn-glycerol-3-phosphate acyltransferase epsilon (AGPAT5, Q9NUQ2)

Metabolites
CDP-DG(a-13:0/i-20:0); CDP-DG(i-12:0/i-19:0); CL(i-12:0/i-19:0/a-13:0/i-20:0); Coenzyme A; Cytidine monophosphate; Cytidine triphosphate; Dihydroxyacetone phosphate; Glycerol 3-phosphate; Hydrogen Ion; Isododecanoyl-CoA; Isononadecanoyl-CoA; LPA(i-12:0/0:0); NAD; NADH; PA(i-12:0/i-19:0); PG(i-12:0/i-19:0); PGP(i-12:0/i-19:0); Phosphate; Pyrophosphate; Water

References
PMID 16678169, PMID 21173190, PMID 22409430, PMID 18238778, PMID 16460752, PMID 24549054, PMID 7772607, PMID 14702039, PMID 17974005